Purine metabolism in Homo sapiens
Subsystem of blankName (saracardoso/Metabolic_Models), a genome-scale metabolic model of Homo sapiens. It holds 104 reactions and 138 genes.

1. MAR03998, EC 3.6.1.5, 3.6.1.6
   ADP + H2O → AMP + H+ + Pi  (cytosol)
   Genes: ENTPD2 or ENTPD1 or ENTPD3 or CANT1 or ENTPD5 or ENTPD8 or ENTPD4 or ENTPD6
   Evidence: PMID 11278936 Closed in the default model.

2. MAR04000, EC 4.6.1.1, 4.6.1.2
   ATP → cAMP + PPi  (cytosol)
   Genes: (GUCY1B1 and GUCY1A1) or GUCY2C or ADCY2 or GUCY2F or ADCY7 or ADCY4 or GUCY2D or ADCY3 or ADCY10 or GUCY1A2 or ADCY8 or NPR2 or ADCY9 or ADCY1 or NPR1 or ADCY5 or ADCY6
   Evidence: PMID 10966920, 15659711

3. MAR04014, EC 3.1.4.17
   cAMP + H2O → AMP + H+  (cytosol)
   Genes: PDE4A or PDE8A or PDE6C or PDE4C or PDE10A or PDE8B or PDE4D or PDE1A or PDE1B or PDE11A or PDE6A or PDE6B or IL18BP or PDE5A or PDE6H or PDE3B or PDE1C or PDE6D or PDE9A or PDE7B or PDE3A or PDE4B or PDE6G or PDE2A or PDE7A
   Evidence: PMID 10441464, 11368177, 14604994, 17324123, 3007144 Closed in the default model.

4. MAR04002, EC 2.7.4.3
   2 ADP → AMP + ATP  (cytosol)
   Genes: AK2 or AK6 or AK1 or AK7 or AK3 or AK5 or AK9 or AK4 or AK8 or TAF9
   Evidence: PMID 16798851, 1969292, 211388, 6182143, 6244157 Closed in the default model.

5. MAR04004, EC 2.7.4.3
   2 ADP → AMP + ATP  (mitochondria)
   Genes: AK2 or AK6 or AK1 or AK7 or AK3 or AK5 or AK9 or AK4 or AK8 or TAF9
   Evidence: PMID 16798851, 1969292, 211388, 6182143, 6244157 Closed in the default model.

6. MAR04010, EC 3.1.3.5
   AMP + H2O → adenosine + Pi  (cytosol)
   Genes: ACP3 or NT5C2 or NT5C1A or NT5C3A or NT5C or NT5E or NT5C3B or RBAK or NT5C1B or NT5M or NT5C1B-RDH14
   Evidence: PMID 1550832 Closed in the default model.

7. MAR04012, EC 2.7.1.20, 2.7.1.74
   adenosine + ATP → ADP + AMP + H+  (cytosol)
   Genes: ADK or DCK
   Evidence: PMID 132087, 3030413, 6315069 Closed in the default model.

8. MAR04481, EC 3.5.4.4
   adenosine + H2O → inosine + NH3  (cytosol)
   Genes: ADA2 or ADA
   Evidence: PMID 15016824

9. MAR04574, EC 2.4.2.1
   inosine + Pi ⇌ hypoxanthine + ribose-1-phosphate  (cytosol)
   Genes: PNP
   Evidence: PMID 2301, 37803

10. MAR04418, EC 2.4.2.8
   IMP + PPi ⇌ hypoxanthine + PRPP  (cytosol)
   Genes: HPRT1
   Evidence: PMID 16861950

11. MAR04519, EC 1.17.1.4
   H2O + hypoxanthine + NAD+ → H+ + NADH + xanthine  (cytosol)
   Genes: XDH
   Evidence: PMID 2713424, 8248161 Closed in the default model.

12. MAR04646, EC 1.17.1.4
   H2O + NAD+ + xanthine → H+ + NADH + urate  (cytosol)
   Genes: XDH
   Evidence: PMID 11246119, 12632927 Closed in the default model.

13. MAR06602, EC 1.11.1.7
   H2O2 + urate ⇌ alloxan + 2 H+ + urea  (cytosol)
   Genes: PRDX6 or EPX or PXDN or PXDNL or LPO
   Evidence: PMID 10600166

14. MAR06605
   H2O + urate radical ⇌ hydroxide + urate  (cytosol)
   Evidence: PMID 8325534

15. MAR06606
   ascorbate + urate radical ⇌ monodehydroascorbate + urate  (cytosol)
   Evidence: PMID 8325534

16. MAR06611, EC 1.7.3.3
   H2O + O2 + urate ⇌ 5-hydroxyisourate + H2O2  (cytosol)

17. MAR06610
   5-hydroxyisourate + H2O → allantoin + CO2  (cytosol)
   Evidence: PMID 8248161, 11342423

18. RE2591C, EC 2.5.1.18
   urate → H+ + urate radical  (cytosol)
   Evidence: PMID 8325534 Closed in the default model.

19. MAR06607
   H2O + urate radical → hydroxyl radical + urate  (cytosol) Closed in the default model.

20. MAR04649, EC 1.17.3.2
   H2O + O2 + xanthine → H2O2 + urate  (cytosol)
   Genes: XDH
   Evidence: PMID 16087479, 1643670, 16756494, 18600557, 8343533 Closed in the default model.

21. MAR04663, EC 2.4.2.1
   Pi + xanthosine ⇌ ribose-1-phosphate + xanthine  (cytosol)
   Genes: PNP
   Evidence: PMID 2301, 37803

22. MAR04651, EC 2.4.2.15, 2.4.2.1
   guanosine + Pi ⇌ guanine + ribose-1-phosphate  (cytosol)
   Genes: PNP
   Evidence: PMID 2301, 37803

23. MAR04452, EC 2.4.2.8
   GMP + PPi ⇌ guanine + PRPP  (cytosol)
   Genes: HPRT1
   Evidence: PMID 15178494, 17081813, 7402756

24. MAR04518, EC 3.5.4.3
   guanine + H2O → NH3 + xanthine  (cytosol)
   Genes: GDA
   Evidence: PMID 10348987, 14342518, 16742482, 4821397, 4822729, 950009

25. MAR04664, EC 2.4.2.22
   PRPP + xanthine → PPi + xanthosine-5-phosphate  (cytosol)
   Genes: HPRT1

26. MAR04046, EC 6.3.5.2
   ATP + glutamine + H2O + xanthosine-5-phosphate → AMP + glutamate + GMP + 2 H+ + PPi  (cytosol)
   Genes: GMPS
   Evidence: PMID 3436958, 6260205, 8089153

27. MAR04020, EC 2.7.4.8
   ADP + GDP ⇌ ATP + GMP  (cytosol)
   Genes: GUK1
   Evidence: PMID 8663313

28. MAR04419, EC 1.7.1.7
   GMP + H+ + NADPH → IMP + NADP+ + NH3  (cytosol)
   Genes: GMPR2 or GMPR
   Evidence: PMID 12009299, 12669231 Closed in the default model.

29. MAR04038, EC 3.5.4.10
   FAICAR ⇌ H2O + IMP  (cytosol)
   Genes: ATIC
   Evidence: PMID 8567683, 9332377

30. MAR04040, EC 1.1.1.205
   H2O + IMP + NAD+ → H+ + NADH + xanthosine-5-phosphate  (cytosol)
   Genes: IMPDH1 or IMPDH2
   Evidence: PMID 4371273 Closed in the default model.

31. MAR04453, EC 6.3.4.1
   ATP + NH3 + xanthosine-5-phosphate → AMP + GMP + H+ + PPi  (cytosol)
   Genes: GMPS
   Evidence: PMID 6260205, 6698284, 7559506, 7706277, 8089153

32. MAR04449, EC 3.1.3.5
   GMP + H2O → guanosine + Pi  (cytosol)
   Genes: ACP3 or NT5C2 or NT5C1A or NT5C3A or NT5C or NT5E or NT5C3B or RBAK or NT5C1B or NT5M or NT5C1B-RDH14
   Evidence: PMID 10899995 Closed in the default model.

33. MAR04705, EC 3.1.3.5
   H2O + xanthosine-5-phosphate → Pi + xanthosine  (cytosol)
   Genes: ACP3 or NT5C2 or NT5C1A or NT5C3A or NT5C or NT5E or NT5C3B or RBAK or NT5C1B or NT5M or NT5C1B-RDH14
   Evidence: PMID 11690631, 17405878, 6284244, 7999131 Closed in the default model.

34. MAR04042, EC 6.3.4.4
   aspartate + GTP + IMP → adenylosuccinate + GDP + 2 H+ + Pi  (cytosol)
   Genes: ADSS2 or ADSS1
   Evidence: PMID 1592113

35. MAR04412, EC 4.3.2.2
   AMP + fumarate ⇌ adenylosuccinate  (cytosol)
   Genes: TNRC6B or ADSL
   Evidence: PMID 1872474

36. MAR04417, EC 3.1.3.5
   H2O + IMP → inosine + Pi  (cytosol)
   Genes: ACP3 or NT5C2 or NT5C1A or NT5C3A or NT5C or NT5E or NT5C3B or RBAK or NT5C1B or NT5M or NT5C1B-RDH14
   Evidence: PMID 11690631, 7999131 Closed in the default model.

37. Insosine Kinase
   ATP + inosine → ADP + H+ + IMP  (cytosol) Closed in the default model.

38. MAR04603, EC 2.4.2.1, 2.4.2.4
   2-deoxy-D-ribose-1-phosphate + guanine ⇌ deoxyguanosine + Pi  (cytosol)
   Genes: TYMP or PNP
   Evidence: PMID 2301, 37803

39. MAR04600, EC 2.7.1.113
   ATP + deoxyguanosine → ADP + dGMP + H+  (cytosol)
   Genes: DGUOK
   Evidence: PMID 15748706

40. MAR04602, EC 3.1.3.5
   dGMP + H2O → deoxyguanosine + Pi  (cytosol)
   Genes: ACP3 or NT5C2 or NT5C1A or NT5C3A or NT5C or NT5E or NT5C3B or RBAK or NT5C1B or NT5M or NT5C1B-RDH14
   Evidence: PMID 11690631, 17405878, 6284244, 7999131 Closed in the default model.

41. MAR05353, EC 2.7.4.8
   ADP + dGDP ⇌ ATP + dGMP  (cytosol)
   Genes: GUK1
   Evidence: PMID 164875, 211390, 3024975, 4307347, 5552394

42. MAR04085, EC 2.4.2.7
   AMP + PPi ⇌ adenine + PRPP  (cytosol)
   Genes: APRT
   Evidence: PMID 6778226, 692402

43. MAR04695, EC 2.4.2.1, 2.4.2.4
   2-deoxy-D-ribose-1-phosphate + adenine ⇌ deoxyadenosine + Pi  (cytosol)
   Genes: TYMP or PNP
   Evidence: PMID 2301, 37803

44. MAR04694, EC 3.5.4.4
   deoxyadenosine + H2O → deoxyinosine + NH3  (cytosol)
   Genes: ADA2 or ADA
   Evidence: PMID 12381379, 4625871, 9388

45. MAR04709, EC 2.4.2.1, 2.4.2.4
   2-deoxy-D-ribose-1-phosphate + hypoxanthine ⇌ deoxyinosine + Pi  (cytosol)
   Genes: TYMP or PNP
   Evidence: PMID 2301, 37803

46. MAR09797
   adenine + H2O → hypoxanthine + NH3  (cytosol) Closed in the default model.

47. MAR04520, EC 1.17.3.2
   H2O + hypoxanthine + O2 → H2O2 + xanthine  (cytosol)
   Genes: XDH
   Evidence: PMID 11993848, 1643670, 3010873, 8343533 Closed in the default model.

48. MAR04406, EC 2.4.2.14
   glutamine + H2O + PRPP → 5-phosphoribosylamine + glutamate + PPi  (cytosol)
   Genes: PPAT
   Evidence: PMID 447621, 8380692

49. MAR04799, EC 6.3.4.13
   5-phosphoribosylamine + ATP + glycine → ADP + GAR + H+ + Pi  (cytosol)
   Genes: GART
   Evidence: PMID 8299947

50. Adenosine Kinase
   adenosine + GTP → AMP + GDP + H+  (cytosol)
   Evidence: PMID 16816105, 17403938 Closed in the default model.

51. Adenosine Kinase
   adenosine + dGTP → AMP + dGDP + H+  (cytosol)
   Evidence: PMID 16816105, 17403938 Closed in the default model.

52. MAR04573, EC 2.7.1.40
   dGDP + H+ + PEP → dGTP + pyruvate  (cytosol)
   Genes: PKM or PKLR
   Evidence: PMID 1009117, 7154942

53. MAR04570, EC 2.7.4.6
   ADP + dGTP → ATP + dGDP  (cytosol)
   Genes: NME1-NME2 or NME3 or NME4 or NME5 or NME7 or NME6 or NME1 or NME2
   Evidence: PMID 11768308, 2546816, 2832402 Closed in the default model.

54. MAR04081, EC 3.1.3.5
   AMP + H2O → adenosine + Pi  (extracellular)
   Genes: ACP3 or NT5C2 or NT5C1A or NT5C3A or NT5C or NT5E or NT5C3B or RBAK or NT5C1B or NT5M or NT5C1B-RDH14
   Evidence: PMID 1550832 Closed in the default model.

55. MAR04482, EC 3.5.4.4
   adenosine + H2O → inosine + NH3  (extracellular)
   Genes: ADA2 or ADA
   Evidence: PMID 15016824

56. MAR04082, EC 3.1.3.5
   AMP + H2O → adenosine + Pi  (mitochondria)
   Genes: ACP3 or NT5C2 or NT5C1A or NT5C3A or NT5C or NT5E or NT5C3B or RBAK or NT5C1B or NT5M or NT5C1B-RDH14
   Evidence: PMID 1550832 Closed in the default model.

57. MAR04022, EC 4.6.1.1, 4.6.1.2
   GTP → cGMP + PPi  (cytosol)
   Genes: (GUCY1B1 and GUCY1A1) or GUCY2C or ADCY2 or GUCY2F or ADCY7 or ADCY4 or GUCY2D or ADCY3 or ADCY10 or GUCY1A2 or ADCY8 or NPR2 or ADCY9 or ADCY1 or NPR1 or ADCY5 or ADCY6
   Evidence: PMID 11952099

58. MAR04048, EC 3.1.4.17, 3.1.4.35
   cGMP + H2O → GMP + H+  (cytosol)
   Genes: PDE4A or PDE8A or PDE6C or PDE4C or PDE10A or PDE8B or PDE4D or PDE1A or PDE1B or PDE11A or PDE6A or PDE6B or IL18BP or PDE5A or PDE6H or PDE3B or PDE1C or PDE6D or PDE9A or PDE7B or PDE3A or PDE4B or PDE6G or PDE2A or PDE7A
   Evidence: PMID 14604994 Closed in the default model.

59. MAR04080, EC 3.5.4.17, 3.5.4.6
   AMP + H2O → IMP + NH3  (cytosol)
   Genes: AMPD2 or AMPD1 or AMPD3
   Evidence: PMID 12482028, 7034783 Closed in the default model.

60. MAR04086, EC 2.4.2.7
   AMP + PPi ⇌ adenine + PRPP  (extracellular)
   Genes: APRT
   Evidence: PMID 6778226, 692402

61. MAR04134, EC 3.6.1.5, 3.6.1.6, 3.6.1.42
   GDP + H2O → GMP + H+ + Pi  (extracellular)
   Genes: ENTPD2 or ENTPD1 or ENTPD3 or CANT1 or ENTPD5 or ENTPD8 or ENTPD4 or ENTPD6
   Evidence: PMID 8529670

62. MAR04450, EC 3.1.3.5
   GMP + H2O → guanosine + Pi  (extracellular)
   Genes: ACP3 or NT5C2 or NT5C1A or NT5C3A or NT5C or NT5E or NT5C3B or RBAK or NT5C1B or NT5M or NT5C1B-RDH14
   Evidence: PMID 10899995

63. MAR04135, EC 2.7.4.8
   ADP + GDP ⇌ ATP + GMP  (mitochondria)
   Genes: GUK1
   Evidence: PMID 8663313

64. MAR04451, EC 2.7.1.73
   ADP + GMP + H+ → ATP + guanosine  (mitochondria)

65. MAR04168, EC 3.6.1.19, 3.6.1.8
   GTP + H2O → GMP + H+ + PPi  (cytosol)
   Genes: ITPA
   Evidence: PMID 11278832, 4310599

66. MAR04171, EC 2.7.1.40
   GDP + H+ + PEP → GTP + pyruvate  (cytosol)
   Genes: PKM or PKLR
   Evidence: PMID 1009117, 7154942

67. MAR04290, EC 3.6.1.5
   H2O + ITP → H+ + IDP + Pi  (extracellular)
   Genes: ENTPD1 or ENTPD3 or ENTPD8
   Evidence: PMID 15652174, 16752921, 17095758 Closed in the default model.

68. MAR04486, EC 2.7.1.1
   glucose + ITP → glucose-6-phosphate + H+ + IDP  (cytosol)
   Genes: HKDC1 or HK1 or HK2 or HK3
   Evidence: PMID 16906315, 7061426, 7150652, 8717435 Closed in the default model.

69. MAR04488, EC 2.7.1.1
   fructose + ITP → fructose-6-phosphate + H+ + IDP  (cytosol)
   Genes: HKDC1 or HK1 or HK2 or HK3
   Evidence: PMID 16906315, 7061426, 7150652, 8717435 Closed in the default model.

70. MAR04492, EC 2.7.1.1
   ITP + mannose → H+ + IDP + mannose-6-phosphate  (cytosol)
   Genes: HKDC1 or HK1 or HK2 or HK3
   Evidence: PMID 16906315, 7061426, 7150652, 8717435 Closed in the default model.

71. MAR04495, EC 2.7.1.1
   glucosamine + ITP → glucosamine-6-phosphate + H+ + IDP  (cytosol)
   Genes: HKDC1 or HK1 or HK2 or HK3
   Evidence: PMID 16906315, 7061426, 7150652, 8717435 Closed in the default model.

72. MAR04611, EC 1.17.4.1
   ATP + thioredoxin → dATP + H2O + oxidized thioredoxin  (cytosol)
   Genes: (RRM2B and TXN2 and RRM1 and RRM2) or (RRM2B and TXN and RRM1 and RRM2)
   Evidence: PMID 6121703, 8074691

73. MAR04487, EC 2.7.1.1
   dATP + glucose → dADP + glucose-6-phosphate + H+  (cytosol)
   Genes: HKDC1 or HK1 or HK2 or HK3
   Evidence: PMID 16906315, 7061426, 7150652, 8717435 Closed in the default model.

74. MAR04421, EC 2.7.1.40
   dADP + H+ + PEP → dATP + pyruvate  (cytosol)
   Genes: PKM or PKLR
   Evidence: PMID 1009117, 7154942

75. MAR04489, EC 2.7.1.1
   dATP + fructose → dADP + fructose-6-phosphate + H+  (cytosol)
   Genes: HKDC1 or HK1 or HK2 or HK3
   Evidence: PMID 16906315, 7061426, 7150652, 8717435 Closed in the default model.

76. MAR04480, EC 2.7.4.11, 2.7.4.3
   ADP + dADP ⇌ ATP + dAMP  (cytosol)
   Genes: AK2 or ACADVL or AK6 or ACOX3 or AK1 or ACADM or AK7 or AK3 or ACAD8 or AK5 or AK9 or AK4 or AK8 or ACAD9
   Evidence: PMID 11768308

77. MAR04632, EC 3.1.3.5
   dAMP + H2O → deoxyadenosine + Pi  (cytosol)
   Genes: ACP3 or NT5C2 or NT5C1A or NT5C3A or NT5C or NT5E or NT5C3B or RBAK or NT5C1B or NT5M or NT5C1B-RDH14
   Evidence: PMID 11690631, 17405878, 6284244, 7999131 Closed in the default model.

78. MAR04493, EC 2.7.1.1
   dATP + mannose → dADP + H+ + mannose-6-phosphate  (cytosol)
   Genes: HKDC1 or HK1 or HK2 or HK3
   Evidence: PMID 16906315, 7061426, 7150652, 8717435 Closed in the default model.

79. MAR04496, EC 2.7.1.1
   dATP + glucosamine → dADP + glucosamine-6-phosphate + H+  (cytosol)
   Genes: HKDC1 or HK1 or HK2 or HK3
   Evidence: PMID 16906315, 7061426, 7150652, 8717435

80. MAR04044, EC 2.7.4.6
   ADP + dATP → ATP + dADP  (cytosol)
   Genes: NME1-NME2 or NME3 or NME4 or NME5 or NME7 or NME6 or NME1 or NME2
   Evidence: PMID 11768308 Closed in the default model.

81. MAR04612, EC 1.17.4.1
   ADP + thioredoxin → dADP + H2O + oxidized thioredoxin  (cytosol)
   Genes: (RRM2B and TXN2 and RRM1 and RRM2) or (RRM2B and TXN and RRM1 and RRM2)
   Evidence: PMID 6121703, 8074691

82. MAR04614, EC 1.17.4.1
   GTP + thioredoxin → dGTP + H2O + oxidized thioredoxin  (cytosol)
   Genes: (RRM2B and TXN2 and RRM1 and RRM2) or (RRM2B and TXN and RRM1 and RRM2)
   Evidence: PMID 6121703, 8074691

83. MAR04615, EC 1.17.4.1
   GDP + thioredoxin → dGDP + H2O + oxidized thioredoxin  (cytosol)
   Genes: (RRM2B and TXN2 and RRM1 and RRM2) or (RRM2B and TXN and RRM1 and RRM2)
   Evidence: PMID 6121703, 8074691

84. MAR04617, EC 1.17.4.1
   CTP + thioredoxin → dCTP + H2O + oxidized thioredoxin  (cytosol)
   Genes: (RRM2B and TXN2 and RRM1 and RRM2) or (RRM2B and TXN and RRM1 and RRM2)
   Evidence: PMID 6121703, 8074691

85. MAR04618, EC 1.17.4.1
   thioredoxin + UTP → dUTP + H2O + oxidized thioredoxin  (cytosol)
   Genes: (RRM2B and TXN2 and RRM1 and RRM2) or (RRM2B and TXN and RRM1 and RRM2)
   Evidence: PMID 6121703, 8074691

86. MAR04619, EC 1.17.4.1
   CDP + thioredoxin → dCDP + H2O + oxidized thioredoxin  (cytosol)
   Genes: (RRM2B and TXN2 and RRM1 and RRM2) or (RRM2B and TXN and RRM1 and RRM2)
   Evidence: PMID 6121703, 8074691

87. MAR04621, EC 1.17.4.1
   thioredoxin + UDP → dUDP + H2O + oxidized thioredoxin  (cytosol)
   Genes: (RRM2B and TXN2 and RRM1 and RRM2) or (RRM2B and TXN and RRM1 and RRM2)
   Evidence: PMID 6121703, 8074691

88. MAR04804, EC 4.1.1.21
   5-phosphoribosyl-4-carboxy-5-aminoimidazole + H+ ⇌ AIR + CO2  (cytosol)
   Genes: PAICS
   Evidence: PMID 4772278

89. MAR04808, EC 6.3.5.3
   ATP + glutamine + H2O + N-formyl-GAR → 5-phosphoribosylformylglycinamidine + ADP + glutamate + H+ + Pi  (cytosol)
   Genes: PFAS
   Evidence: PMID 6722784

90. MAR04802, EC 6.3.3.1
   5-phosphoribosylformylglycinamidine + ATP → ADP + AIR + 2 H+ + Pi  (cytosol)
   Genes: GART
   Evidence: PMID 4084560

91. MAR04810, EC 6.3.2.6
   5-phosphoribosyl-4-carboxy-5-aminoimidazole + aspartate + ATP → ADP + H+ + Pi + SAICAR  (cytosol)
   Genes: PAICS
   Evidence: PMID 17224163

92. MAR04812, EC 4.3.2.2
   AICAR + fumarate ⇌ SAICAR  (cytosol)
   Genes: TNRC6B or ADSL
   Evidence: PMID 1872474

93. MAR04814, EC 2.1.2.3
   10-formyl-THF + AICAR ⇌ FAICAR + THF  (cytosol)
   Genes: ATIC
   Evidence: PMID 11381136

94. MAR05301, EC 2.7.1.48
   GTP + uridine → GDP + H+ + UMP  (cytosol)
   Genes: UCK1 or UCK2 or UCKL1 Closed in the default model.

95. MAR06603, EC 1.11.1.7
   H2O2 + urate → alloxan + 2 H+ + urea  (extracellular)
   Genes: PRDX6 or EPX or PXDN or PXDNL or LPO
   Evidence: PMID 10600166 Closed in the default model.

96. MAR07144, EC 3.6.1.13, 3.6.1.53
   ADP-ribose + H2O → AMP + 2 H+ + ribose-5-phosphate  (cytosol)
   Genes: TRPM2 or NUDT5 or ADPRM or NUDT9 Closed in the default model.

97. MAR08755, EC 1.17.3.2
   H2O + hypoxanthine + O2 → H2O2 + xanthine  (peroxisome)
   Genes: XDH Closed in the default model.

98. MAR04648, EC 1.17.1.4
   H2O + NAD+ + xanthine → H+ + NADH + urate  (peroxisome)
   Genes: XDH
   Evidence: PMID 11246119, 12632927 Closed in the default model.

99. MAR04650, EC 1.17.3.2
   H2O + O2 + xanthine → H2O2 + urate  (peroxisome)
   Genes: XDH
   Evidence: PMID 16087479, 1643670, 16756494, 18600557, 8343533 Closed in the default model.

100. MAR04016, EC 2.7.4.6
   ADP + GTP → ATP + GDP  (cytosol)
   Genes: NME1-NME2 or NME3 or NME4 or NME5 or NME7 or NME6 or NME1 or NME2
   Evidence: PMID 11768308 Closed in the default model.

101. MAR04018, EC 2.7.4.6
   ADP + GTP → ATP + GDP  (mitochondria)
   Genes: NME1-NME2 or NME3 or NME4 or NME5 or NME7 or NME6 or NME1 or NME2
   Evidence: PMID 11768308 Closed in the default model.

102. MAR04291, EC 2.7.4.6
   ADP + ITP → ATP + IDP  (cytosol)
   Genes: NME1-NME2 or NME3 or NME4 or NME5 or NME7 or NME6 or NME1 or NME2
   Evidence: PMID 11768308 Closed in the default model.

103. MAR04420, EC 2.7.4.6
   ADP + dATP → ATP + dADP  (mitochondria)
   Genes: NME1-NME2 or NME3 or NME4 or NME5 or NME7 or NME6 or NME1 or NME2
   Evidence: PMID 11768308 Closed in the default model.

104. MAR04572, EC 2.7.4.6
   ADP + dGTP → ATP + dGDP  (mitochondria)
   Genes: NME1-NME2 or NME3 or NME4 or NME5 or NME7 or NME6 or NME1 or NME2
   Evidence: PMID 11768308, 2546816, 2832402